Organism: Mus musculus
Category: Metabolic

## Description
A triglyceride (TG, triacylglycerol, TAG, or triacylglyceride) is an ester derived from glycerol and three fatty acids. Triglycerides are the main constituents of body fat in humans and other animals, as well as vegetable fat. They are also present in the blood to enable the bidirectional transference of adipose fat and blood glucose from the liver, and are a major component of human skin oils (Wikipedia). De novo biosynthesis of triglycerides is also known as the phosphatidic acid pathway, and it is mainly associated with the liver and adipose tissue. All membrane-localized enzymes are coloured dark green in the image. First, dihydroxyacetone phosphate (or glycerone phosphate) from glycolysis is used by the cytosolic enzyme glycerol-3-phosphate dehydrogenase [NAD(+)] to synthesize sn-glycerol 3-phosphate. Second, the mitochondrial outer membrane enzyme glycerol-3-phosphate acyltransferase esterifies an acyl-group to the sn-1 position of sn-glycerol 3-phosphate to form 1-acyl-sn-glycerol 3-phosphate (lysophosphatidic acid or LPA). The next three steps are localized to the endoplasmic reticulum membrane. The enzyme 1-acyl-sn-glycerol-3-phosphate acyltransferase converts LPA into phosphatidic acid (1,2-diacyl-sn-glycerol 3-phosphate) by esterifying an acyl-group to the sn-2 position of the glycerol backbone. Next, magnesium-dependent phosphatidate phosphatase catalyzes the conversion of phosphatidic acid into diacylglycerol. Last, the enzyme diacylglycerol O-acyltransferase synthesizes triacylglycerol from diacylglycerol and a fatty acyl-CoA.

## Reactions and transport
1. NADH + Dihydroxyacetone phosphate + Hydrogen Ion => NAD + Glycerol 3-phosphate; catalyst: Glycerol-3-phosphate dehydrogenase [NAD(+)], cytoplasmic (Gpd1)
2. Myristoleoyl-CoA + Glycerol 3-phosphate => Coenzyme A + LPA(14:1(9Z)/0:0); catalyst: Glycerol-3-phosphate acyltransferase 1, mitochondrial (Gpam)
3. Transport: LPA(14:1(9Z)/0:0) [Mitochondrial Outer Membrane] => LPA(14:1(9Z)/0:0) [Endoplasmic Reticulum Membrane]
4. LPA(14:1(9Z)/0:0) + Palmitoleyl-CoA => Coenzyme A + PA(14:1(9Z)/16:1(9Z)); catalyst: 1-acyl-sn-glycerol-3-phosphate acyltransferase beta (Agpat2)
5. PA(14:1(9Z)/16:1(9Z)) + Water => Phosphate + DG(14:1(9Z)/16:1(9Z)/0:0); catalyst: Phosphatidate phosphatase LPIN1 (Lpin1)
6. Docosadienoyl-CoA + DG(14:1(9Z)/16:1(9Z)/0:0) => Coenzyme A + TG(14:1(9Z)/16:1(9Z)/22:2(13Z,16Z)); catalyst: Diacylglycerol O-acyltransferase 1 (Dgat1)

## Linked pathways
Glycolysis via Dihydroxyacetone phosphate

## Proteins
Diacylglycerol O-acyltransferase 1 (Dgat1, Q9Z2A7); Glycerol-3-phosphate acyltransferase 1, mitochondrial (Gpam, Q61586); Phosphatidate phosphatase LPIN1 (Lpin1, Q91ZP3); 1-acyl-sn-glycerol-3-phosphate acyltransferase beta (Agpat2, Q8K3K7); Glycerol-3-phosphate dehydrogenase [NAD(+)], cytoplasmic (Gpd1, P13707)

## Metabolites
Coenzyme A; DG(14:1(9Z)/16:1(9Z)/0:0); Dihydroxyacetone phosphate; Docosadienoyl-CoA; Glycerol 3-phosphate; Hydrogen Ion; LPA(14:1(9Z)/0:0); Myristoleoyl-CoA; NAD; NADH; PA(14:1(9Z)/16:1(9Z)); Palmitoleyl-CoA; Phosphate; TG(14:1(9Z)/16:1(9Z)/22:2(13Z,16Z)); Water

Pathway: De Novo Triacylglycerol Biosynthesis TG(14:1(9Z)/16:1(9Z)/22:2(13Z,16Z)) (SMP0064436, PW065446)